Burkholderia.gladioli_5_model (LanCong07/maize): Transport, solvent extrusion
Organism: Burkholderia gladioli
13 reactions and 2 genes.
The model file names no subsystems; reactions are grouped by the subsystem or pathway that their identifiers have in BiGG, VMH, KEGG or MetaCyc, so a group may be only a fragment of its pathway.

reaction | equation | compartment | EC | gene rule | PMID
Ampicilin  transport out via proton antiport TtgABC system  periplasmexternal | Ampicillin [periplasm] + H+ [periplasm] => Ampicillin [extracellular space] + H+ [cytosol] | several | - | bin1_SPAdes_re_assembly_contigs_fa_4 | -
Chloramphenicol extrusion | Chloramphenicol [cytosol] + H+ [periplasm] => Chloramphenicol [extracellular space] + H+ [cytosol] | several | - | bin1_SPAdes_re_assembly_contigs_fa_4 | -
Formaldehyde extrusion pump | Formaldehyde [cytosol] + H+ [periplasm] => Formaldehyde [extracellular space] + H+ [cytosol] | several | - | bin1_SPAdes_re_assembly_contigs_fa_69 | -
Indole 3 acetic acid export  periplasm | H+ [periplasm] + Indole 3 acetate [cytosol] => H+ [cytosol] + Indole 3 acetate [periplasm] | several | - | - | -
Indole transport out via proton antiport  cytosolexternal | H+ [periplasm] + Indole [cytosol] => H+ [cytosol] + Indole [extracellular space] | several | - | bin1_SPAdes_re_assembly_contigs_fa_4 | -
Indole transport out via proton antiport  periplasmexternal | H+ [periplasm] + Indole [periplasm] => H+ [cytosol] + Indole [extracellular space] | several | - | bin1_SPAdes_re_assembly_contigs_fa_4 | -
M xylene  transport out via proton antiport  cytosolexternal | H+ [periplasm] + M-Xylene [cytosol] => H+ [cytosol] + M-Xylene [extracellular space] | several | - | bin1_SPAdes_re_assembly_contigs_fa_4 | -
M xylene transport out via proton antiport  periplasmexternal | H+ [periplasm] + M-Xylene [periplasm] => H+ [cytosol] + M-Xylene [extracellular space] | several | - | bin1_SPAdes_re_assembly_contigs_fa_4 | -
P xylene  transport out via proton antiport  cytosolexternal | H+ [periplasm] + P-methyltoluene [cytosol] => H+ [cytosol] + P-methyltoluene [extracellular space] | several | - | bin1_SPAdes_re_assembly_contigs_fa_4 | -
P xylene transport out via proton antiport  periplasmexternal | H+ [periplasm] + P-methyltoluene [periplasm] => H+ [cytosol] + P-methyltoluene [extracellular space] | several | - | bin1_SPAdes_re_assembly_contigs_fa_4 | -
Toluene  transport out via proton antiport  cytosolexternal | H+ [periplasm] + Toluene [cytosol] => H+ [cytosol] + Toluene [extracellular space] | several | - | bin1_SPAdes_re_assembly_contigs_fa_4 | -
Toluene transport out via proton antiport  periplasmexternal | H+ [periplasm] + Toluene [periplasm] => H+ [cytosol] + Toluene [extracellular space] | several | - | bin1_SPAdes_re_assembly_contigs_fa_4 | -
Tetracycline transport via TtgABC  system | H+ [periplasm] + Tetracycline [cytosol] => H+ [cytosol] + Tetracycline [extracellular space] | several | - | bin1_SPAdes_re_assembly_contigs_fa_4 | -